AGORA2 Salmonella enterica subsp enterica serovar Enteritidis str SE8a: Reactions with no subsystem
Organism: Salmonella enterica subsp enterica serovar Enteritidis str SE8a
34 reactions and 23 genes.

reaction | equation | compartment | EC | gene rule | PMID
ATP synthase (four protons for one ATP), periplasmatic | ADP [cytosol] + 4 H+ [periplasm] + phosphate [cytosol] => ATP [cytosol] + H2O [cytosol] + 3 H+ [cytosol] | several | - | - | -
cytochrome oxidase bd (ubiquinol-8: 2 protons), periplasmatic | 2 H+ [cytosol] + 0.5 O2 [cytosol] + Ubiquinol-8 [cytosol] => H2O [cytosol] + 2 H+ [periplasm] + Ubiquinone-8 [cytosol] | several | - | - | -
formate dehydrogenase (quinone-8: 2 protons), periplasmatic | Formate [cytosol] + 3 H+ [cytosol] + Ubiquinone-8 [cytosol] => CO2 [cytosol] + 2 H+ [periplasm] + Ubiquinol-8 [cytosol] | several | - | - | -
Fe2 NAD oxidoreductase | 2 Fe2+ + H+ + NAD+ <=> 2 Fe3+ + NADH | cytosol | - | SEE8A_RS46175 | -
bio1 | 0.0079397 10-Formyltetrahydrofolate + 0.0079397 2-Demethylmenaquinone 8 + 0.0079397 5-Methyltetrahydrofolate + 0.0079397 acyl carrier protein + 0.0018061 Peptidoglycan polymer (n subunits) + 0.0079397 Adenosylcobalamin + 0.26756 L-alanine + 0.0079397 S-Adenosyl-L-methionine + 0.1934 L-arginine + 0.14833 L-asparagine + 0.14833 L-aspartate + 41.2914 ATP + 0.0079397 calcium(2+) + 0.0079397 Chloride + 0.0085871 cardiolipin (tetraoctadecanoyl, n-C18:0) + 0.0085871 cardiolipin (14-methyl-hexadecanoyl, anteiso-C17) + 0.0085871 cardiolipin (15-methyl-hexadecanoyl, iso-C17) + 0.0079397 CoA + 0.0079397 Co2+ + 0.025039 core oligosaccharide lipid A + 0.026124 CTP + 0.0079397 Cu2+ + 0.056954 L-cysteine + 0.012872 dATP + 0.014001 dCTP + 0.014001 dGTP + DNA replication + 0.02504 dTDP-L-rhamnose + 0.012872 dTTP + 0.0079397 FAD + 0.0079397 Fe2+ + 0.0079397 Fe3+ + 0.261 L-glutamine + 0.261 L-glutamate + 0.40933 Glycine + 0.0079397 Reduced glutathione + 0.042403 GTP + 41.257 H+ + 0.081948 L-histidine + 0.27043 L-isoleucine + 0.0079397 potassium + 0.02504 KDO(2)-lipid IV(A) with laurate + 0.34746 L-leucine + 0.3237 L-lysine + 0.1135 L-methionine + 0.0079397 magnesium + 0.0079397 Mn2+ + 0.0079397 Menaquinone 8 + 0.0079397 NAD+ + 0.0079397 NADP+ + 0.0085871 phosphatidylethanolamine (dioctadecanoyl, n-C18:0) + 0.0085871 Phosphatidylethanolamine (14-methyl-hexadecanoyl, anteiso-C17) + 0.0085871 Phosphatidylethanolamine (15-methyl-hexadecanoyl, iso-C17) + 0.0085871 Phosphatidylglycerol (dioctadecanoyl, n-C18:0) + 0.0085871 Phosphatidylglycerol (14-methyl-hexadecanoyl, anteiso-C17) + 0.0085871 Phosphatidylglycerol (15-methyl-hexadecanoyl, iso-C17) + 0.17619 L-phenylalanine + 0.0079397 Protoheme + 0.16103 L-proline + Protein biosynthesis + 0.0079397 Putrescine + 0.0079397 Pyridoxal 5-phosphate + 0.0079397 Ubiquinone-8 + 0.0079397 Riboflavin + RNA transcription + 0.21675 L-serine + 0.0079397 Siroheme + 0.0079397 sulfate + 0.0079397 Spermidine + 0.0079397 5,6,7,8-Tetrahydrofolate + 0.0079397 Thiamine diphosphate + 0.18684 L-threonine + 0.054496 L-tryptophan + 0.11104 L-tyrosine + 0.0018061 Undecaprenyl diphosphate + 0.028225 UTP + 0.30772 L-valine + 0.0079397 Zinc => 0.0072242 Peptidoglycan polymer (n-1 subunits) + 41.257 ADP + 0.0079397 apoprotein + Produced biomass + 0.0079397 Cobinamide + 0.0079397 5,6-Dimethylbenzimidazole + 45.354 H2O + 41.2491 phosphate + 0.18489 Diphosphate | cytosol | - | - | -
flavin reductase (NAD) | H+ + NADH + Riboflavin => NAD+ + Reduced riboflavin | cytosol | 1.5.1.36, 1.5.1.41 | SEE8A_RS39945 | -
frdo | Reduced ferredoxin + NADP+ => Oxidized ferredoxin + H+ + NADPH | cytosol | 1.18.1.2 | SEE8A_RS34405 or WP_000796303.1 | -
hydrogenase (ubiquinone-8: 2 protons), periplasmatic | Hydrogen [cytosol] + 2 H+ [cytosol] + Ubiquinone-8 [cytosol] => 2 H+ [periplasm] + Ubiquinol-8 [cytosol] | several | - | - | -
NADH dehydrogenase (ubiquinone-8 ) | H+ + NADH + Ubiquinone-8 => NAD+ + Ubiquinol-8 | cytosol | 1.6.5.3 | WP_000211053.1 or SEE8A_RS31840 | -
NADH dehydrogenase (ubiquinone-8 & 3.5 protons), periplasmatic | 4.5 H+ [cytosol] + NADH [cytosol] + Ubiquinone-8 [cytosol] => 3.5 H+ [periplasm] + NAD+ [cytosol] + Ubiquinol-8 [cytosol] | several | - | - | -
Nitrate reductase (Ubiquinol-8), periplasmatic | 2 H+ [cytosol] + Nitrate [cytosol] + Ubiquinol-8 [cytosol] => H2O [cytosol] + 2 H+ [periplasm] + Nitrite [cytosol] + Ubiquinone-8 [cytosol] | several | - | - | -
nitrite Reductase (NADH) | 5 H+ + 3 NADH + Nitrite => 2 H2O + 3 NAD+ + Ammonium | cytosol | 1.7.1.15 | 696870.3.3863_51.peg | -
Nitrite reductase (NADP) | 5 H+ + 3 NADPH + Nitrite => 2 H2O + 3 NADP+ + Ammonium | cytosol | 1.7.1.4 | 696870.3.3863_51.peg | -
Cytochrome c nitrite reductase | 6 Ferricytochrome c + 2 H2O + Ammonium <=> 6 Ferrocytochrome C + 8 H+ + Nitrite | cytosol | 1.7.2.2 | SEE8A_RS25725 | -
Respiratory nitrate reductase, periplasmic (Ubiquinol), periplasmatic | Nitrate [periplasm] + Ubiquinol-8 [cytosol] => H2O [periplasm] + Nitrite [periplasm] + Ubiquinone-8 [cytosol] | several | - | - | -
Ammonia-forming cytochrome c nitrite reductase, periplasmic (Menaquinol), periplasmatic | 2 H+ [periplasm] + 3 Menaquinol 8 [cytosol] + Nitrite [periplasm] => 2 H2O [periplasm] + 3 Menaquinone 8 [cytosol] + Ammonium [periplasm] | several | - | - | -
Hydrogenase (menaquinone8: 2 protons), periplasmatic | Hydrogen [cytosol] + 2 H+ [cytosol] + Menaquinone 8 [cytosol] => 2 H+ [periplasm] + Menaquinol 8 [cytosol] | several | - | - | -
Cytochrome oxidase, proton pump (Menaquinol), periplasmatic | 4 H+ [cytosol] + Menaquinol 8 [cytosol] + 0.5 O2 [cytosol] => H2O [cytosol] + 4 H+ [periplasm] + Menaquinone 8 [cytosol] | several | - | - | -
NADH dehydrogenase (menaquinone-8 & 0 protons) | H+ + Menaquinone 8 + NADH => Menaquinol 8 + NAD+ | cytosol | 1.6.5.3 | SEE8A_RS31840 or WP_000211053.1 | -
cytochrome oxidase bd (menaquinol-8: 2 protons), periplasmatic | 2 H+ [cytosol] + Menaquinol 8 [cytosol] + 0.5 O2 [cytosol] => H2O [cytosol] + 2 H+ [periplasm] + Menaquinone 8 [cytosol] | several | - | - | -
Dimethyl sulfoxide reductase (Menaquinol 8) | Dimethyl sulfoxide + Menaquinol 8 => Dimethyl sulfide + H2O + Menaquinone 8 | cytosol | 1.8.5.3 | (SEE8A_RS26550 or SEE8A_RS41075 or SEE8A_RS25570) and (SEE8A_RS26440 or SEE8A_RS25580 or SEE8A_RS41085) and (SEE8A_RS25575 or SEE8A_RS41080) | -
Dimethyl sulfoxide reductase (Menaquinol), periplasmatic | Dimethyl sulfoxide [periplasm] + Menaquinol 8 [cytosol] => Dimethyl sulfide [periplasm] + H2O [periplasm] + Menaquinone 8 [cytosol] | several | - | - | -
Nitrate reductase (Menaquinol-8), periplasmatic | 2 H+ [cytosol] + Menaquinol 8 [cytosol] + Nitrate [cytosol] => H2O [cytosol] + 2 H+ [periplasm] + Menaquinone 8 [cytosol] + Nitrite [cytosol] | several | - | - | -
Respiratory nitrate reductase, periplasmic (Menaquinol), periplasmatic | Menaquinol 8 [cytosol] + Nitrate [periplasm] => H2O [periplasm] + Menaquinone 8 [cytosol] + Nitrite [periplasm] | several | - | - | -
Ammonia-forming cytochrome c nitrite reductase, periplasmic (Ubiquinol), periplasmatic | 2 H+ [periplasm] + Nitrite [periplasm] + 3 Ubiquinol-8 [cytosol] => 2 H2O [periplasm] + Ammonium [periplasm] + 3 Ubiquinone-8 [cytosol] | several | - | - | -
Trimethylamine N-oxide reductase (menaquinol 8) | H+ + Menaquinol 8 + Trimethylamine N-oxide => H2O + Menaquinone 8 + trimethylamine | cytosol | 1.6.6.9 | (SEE8A_RS41075 or SEE8A_RS25570 or SEE8A_RS26550) and (SEE8A_RS41080 or SEE8A_RS25575) and (SEE8A_RS25580 or SEE8A_RS26440 or SEE8A_RS41085) | -
Trimethylamine N-oxide reductase menaquinol 8 (extracellular) irreversible, periplasmatic | H+ [periplasm] + Menaquinol 8 [cytosol] + Trimethylamine N-oxide [periplasm] => H2O [periplasm] + Menaquinone 8 [cytosol] + trimethylamine [periplasm] | several | - | - | -
Trimethylamine N-oxide reductase demethylmenaquinol 8 (extracellular), periplasmatic | 2-Demethylmenaquinol 8 [cytosol] + H+ [periplasm] + Trimethylamine N-oxide [periplasm] <=> 2-Demethylmenaquinone 8 [cytosol] + H2O [periplasm] + trimethylamine [periplasm] | several | - | - | -
Hydrogenase (Demethylmenaquinone-8: 2 protons) | 2-Demethylmenaquinone 8 + Hydrogen => 2-Demethylmenaquinol 8 | cytosol | 1.12.99.6 | (SEE8A_RS45685 or SEE8A_RS37090 or SEE8A_RS43925) and (SEE8A_RS37075 or SEE8A_RS45690 or SEE8A_RS43930) | -
Dimethyl sulfoxide reductase (Demethylmenaquinol 8) | 2-Demethylmenaquinol 8 + Dimethyl sulfoxide => 2-Demethylmenaquinone 8 + Dimethyl sulfide + H2O | cytosol | 1.8.5.3 | (SEE8A_RS41085 or SEE8A_RS26440 or SEE8A_RS25580) and (SEE8A_RS25575 or SEE8A_RS41080) and (SEE8A_RS41075 or SEE8A_RS25570 or SEE8A_RS26550) | -
NADH dehydrogenase (demethylmenaquinone-8 & 0 protons) | 2-Demethylmenaquinone 8 + H+ + NADH => 2-Demethylmenaquinol 8 + NAD+ | cytosol | 1.6.5.3 | SEE8A_RS31840 or WP_000211053.1 | -
Dimethyl sulfoxide reductase (2-demethylmenaquinone), periplasmatic | 2-Demethylmenaquinol 8 [cytosol] + Dimethyl sulfoxide [periplasm] => 2-Demethylmenaquinone 8 [cytosol] + Dimethyl sulfide [periplasm] + H2O [periplasm] | several | - | - | -
Trimethylamine N-oxide reductase (demethylmenaquinol 8) | 2-Demethylmenaquinol 8 + H+ + Trimethylamine N-oxide => 2-Demethylmenaquinone 8 + H2O + trimethylamine | cytosol | 1.6.6.9 | (SEE8A_RS25580 or SEE8A_RS26440 or SEE8A_RS41085) and (SEE8A_RS25575 or SEE8A_RS41080) and (SEE8A_RS25570 or SEE8A_RS41075 or SEE8A_RS26550) | -
sn-glycerol 3-phosphate:quinone oxidoreductase | Glycerol 3-phosphate + Chinone <=> Dihydroxyacetone phosphate + Hydroquinone | cytosol | - | WP_000448179.1 | -